One subsystem of AGORA2 Streptococcus agalactiae MRI Z1 035, a genome-scale metabolic model of Streptococcus agalactiae MRI Z1 035, version 2.01: 131 reactions and 41 genes.

1. 14-methyl-hexa-decanoyl-ACP[acyl-carrier-protein] transferase, EC 2.3.1.180
   14-methyl-hexa-decanoyl-ACP + CoA <=> acyl carrier protein + fa12coa,Anteiso-C17:0 CoA Anteisoheptadecanoyl-CoA  (cytosol)
   Genes: SAG0144_RS120405 or fabD [WP_001044779.1]
   MetaNetX MNXR53361

2. 2-methylbutanoyl-CoA[acyl-carrier-protein] transferase, EC 2.3.1.180
   2-methylbutanoyl-CoA(4-) + acyl carrier protein <=> 2-methylbutanoyl-ACP,2-methylbutyryl-ACP + CoA  (cytosol)
   Genes: SAG0144_RS120405 or fabD [WP_001044779.1]
   MetaNetX MNXR53357

3. 12-methyl-tetra-decanoyl-ACP[acyl-carrier-protein] transferase, EC 2.3.1.180
   12-methyl-tetra-decanoyl-ACP + CoA <=> acyl carrier protein + fa4coa,Anteiso-C15:0 CoA Anteisopentadecanoyl-CoA  (cytosol)
   Genes: SAG0144_RS120405 or fabD [WP_001044779.1]
   MetaNetX MNXR53360

4. 2-methylpropionyl-CoA[acyl-carrier-protein] transferase, EC 2.3.1.180
   acyl carrier protein + isobutyryl-CoA(4-) <=> 2-methylpropionyl-ACP,isobutyryl-ACP + CoA  (cytosol)
   Genes: fabD [WP_001044779.1] or SAG0144_RS120405
   MetaNetX MNXR53359

5. 14-methyl-pentadecanoyl-ACP[acyl-carrier-protein] transferase, EC 2.3.1.180
   14-methyl-pentadecanoyl-ACP + CoA <=> acyl carrier protein + fa6coa,Iso-C16:0 CoA Isohexadecanoyl-CoA  (cytosol)
   Genes: fabD [WP_001044779.1] or SAG0144_RS120405
   MetaNetX MNXR53365

6. 15-methyl-hexa-decanoyl-ACP[acyl-carrier-protein] transferase, EC 2.3.1.180
   15-methyl-hexa-decanoyl-ACP + CoA <=> acyl carrier protein + fa11coa, Iso-C17:0 CoA Isoheptadecanoyl-CoA  (cytosol)
   Genes: SAG0144_RS120405 or fabD [WP_001044779.1]
   MetaNetX MNXR53363

7. 13-methyl-tetra-decanoyl-ACP[acyl-carrier-protein] transferase, EC 2.3.1.180
   13-methyl-tetra-decanoyl-ACP + CoA <=> acyl carrier protein + fa3coa,Iso-C15:0 CoA Isopentadecanoyl-CoA  (cytosol)
   Genes: fabD [WP_001044779.1] or SAG0144_RS120405
   MetaNetX MNXR53362

8. 12-methyl-tridecanoyl-ACP[acyl-carrier-protein] transferase, EC 2.3.1.180
   12-methyl-tridecanoyl-ACP + CoA <=> acyl carrier protein + fa1coa,Iso-C14:0 CoA Isotetradecanoyl-CoA  (cytosol)
   Genes: fabD [WP_001044779.1] or SAG0144_RS120405
   MetaNetX MNXR53364

9. 3-methylbutanoyl-CoA[acyl-carrier-protein] transferase, EC 2.3.1.180
   acyl carrier protein + Isovaleryl-CoA <=> 3-methylbutanoyl-ACP,isovaleryl-ACP + CoA  (cytosol)
   Genes: SAG0144_RS120405 or fabD [WP_001044779.1]
   MetaNetX MNXR53358

10. hexadecanoyl-ACP[acyl-carrier-protein] transferase, EC 2.3.1.180
   CoA + Palmitoyl-ACP (n-C16:0ACP) <=> acyl carrier protein + Palmitoyl-CoA (n-C16:0CoA)  (cytosol)
   Genes: SAG0144_RS120405 or fabD [WP_001044779.1]
   MetaNetX MNXR78083

11. stearyl-ACP[acyl-carrier-protein] transferase, EC 2.3.1.180
   CoA + Octadecanoyl-ACP (n-C18:0ACP) <=> acyl carrier protein + Stearoyl-CoA (n-C18:0CoA)  (cytosol)
   Genes: fabD [WP_001044779.1] or SAG0144_RS120405
   MetaNetX MNXR53368

12. tetradecanoyl-ACP[acyl-carrier-protein] transferase, EC 2.3.1.180
   CoA + Myristoyl-ACP (n-C14:0ACP) <=> acyl carrier protein + Tetradecanoyl-CoA (n-C14:0CoA)  (cytosol)
   Genes: fabD [WP_001044779.1] or SAG0144_RS120405
   MetaNetX MNXR53366

13. myristoyl-1-acylglycerol-3-phosphate O-acyltransferase, EC 2.3.1.51
   1-tetradecanoyl-sn-glycerol 3-phosphate + Tetradecanoyl-CoA (n-C14:0CoA) => CoA + 1,2-ditetradecanoyl-sn-glycerol 3-phosphate  (cytosol)
   Genes: SAG0144_RS113630
   MetaNetX MNXR94333

14. CDP-diacylglycerol synthetase (n-C14:0), EC 2.7.7.41
   CTP + H+ + 1,2-ditetradecanoyl-sn-glycerol 3-phosphate => CDP-1,2-ditetradecanoylglycerol + Diphosphate  (cytosol)
   Genes: QOR44_RS09075 [WP_000664686.1] or SAG0144_RS114825
   MetaNetX MNXR82152

15. Phosphatidylglycerol synthase (n-C14:0), EC 2.7.8.5
   CDP-1,2-ditetradecanoylglycerol + Glycerol 3-phosphate => CMP + H+ + Phosphatidylglycerophosphate (ditetradecanoyl, n-C14:0)  (cytosol)
   Genes: SAG0144_RS119415 or SAG0144_RS00160 or WP_000976003.1
   MetaNetX MNXR69693

16. phosphatidylglycerol phosphate phosphatase (n-C14:0), EC 3.1.3.27
   H2O + Phosphatidylglycerophosphate (ditetradecanoyl, n-C14:0) => Phosphatidylglycerol (ditetradecanoyl, n-C14:0) + phosphate  (cytosol)
   Genes: SAG0144_RS121390
   MetaNetX MNXR94243

17. myristoyl-cardiolipin synthase, EC 2.7.8.-
   2 Phosphatidylglycerol (ditetradecanoyl, n-C14:0) <=> cardiolipin (tetratetradecanoyl, n-C14:0) + Glycerol  (cytosol)
   Genes: SAG0144_RS118030
   MetaNetX MNXR94338

18. palmitoyl-cardiolipin synthase, EC 2.7.8.-
   2 Phosphatidylglycerol (dihexadecanoyl, n-C16:0) <=> cardiolipin (tetrahexadecanoyl, n-C16:0) + Glycerol  (cytosol)
   Genes: SAG0144_RS118030
   MetaNetX MNXR80553

19. stearoyl-cardiolipin synthase, EC 2.7.8.-
   2 Phosphatidylglycerol (dioctadecanoyl, n-C18:0) <=> cardiolipin (tetraoctadecanoyl, n-C18:0) + Glycerol  (cytosol)
   Genes: SAG0144_RS118030
   MetaNetX MNXR80555

20. anteisopentadecanoyl-cardiolipin synthase, EC 2.7.8.-
   2 Phosphatidylglycerol (12-methyl-tetradecanoyl, anteiso-C15) <=> cardiolipin (12-methyl-tetradecanoyl, anteiso-C15) + Glycerol  (cytosol)
   Genes: SAG0144_RS118030
   MetaNetX MNXR80560

21. anteisoheptadecanoyl-cardiolipin synthase, EC 2.7.8.-
   2 Phosphatidylglycerol (14-methyl-hexadecanoyl, anteiso-C17) <=> cardiolipin (14-methyl-hexadecanoyl, anteiso-C17) + Glycerol  (cytosol)
   Genes: SAG0144_RS118030
   MetaNetX MNXR80557

22. isotetradecanoyl-cardiolipin synthase, EC 2.7.8.-
   2 Phosphatidylglycerol (12-methyltridecanoyl, iso-C14) <=> cardiolipin (12-methyl-tridecanoyl, iso-C14) + Glycerol  (cytosol)
   Genes: SAG0144_RS118030
   MetaNetX MNXR80558

23. isopentadecanoyl-cardiolipin synthase, EC 2.7.8.-
   2 Phosphatidylglycerol (13-methyltetradecanoyl, iso-C15) <=> cardiolipin (13-methyl-tetradecanoyl, iso-C15) + Glycerol  (cytosol)
   Genes: SAG0144_RS118030
   MetaNetX MNXR80559

24. isohexadecanoyl-cardiolipin synthase, EC 2.7.8.-
   2 Phosphatidylglycerol (14-methylpentadecanoyl, iso-C16) <=> cardiolipin (14-methyl-pentadecanoyl, iso-C16) + Glycerol  (cytosol)
   Genes: SAG0144_RS118030
   MetaNetX MNXR80561

25. isoheptadecanoyl-cardiolipin synthase, EC 2.7.8.-
   2 Phosphatidylglycerol (15-methyl-hexadecanoyl, iso-C17) <=> cardiolipin (15-methyl-hexadecanoyl, iso-C17) + Glycerol  (cytosol)
   Genes: SAG0144_RS118030
   MetaNetX MNXR80556

26. Glycerol dehydrogenase, EC 1.1.1.6
   Glycerol + NAD+ => glycerone + H+ + NADH  (cytosol)
   Genes: (QOR44_RS01865 [WP_000862118.1] or SAG0144_RS114340 or SAG0144_RS111310 or QOR44_RS09470 [WP_000210838.1]) or (QOR44_RS09470 [WP_000210838.1] or SAG0144_RS111310 or SAG0144_RS114340 or QOR44_RS01865 [WP_000862118.1])
   MetaNetX MNXR69172

27. Glycerol Kinase, EC 2.7.1.30
   ATP + Glycerol => ADP + Glycerol 3-phosphate + H+  (cytosol)
   Genes: glpK [WP_000093527.1] or SAG0144_RS116265
   Rhea 21647; KEGG R00847; MetaNetX MNXR100348

28. glycerol-3-phosphate acyltransferase (C12:0), EC 2.3.1.15
   Dodecanoyl-ACP (n-C12:0ACP) + Glycerol 3-phosphate => 1-acyl-sn-glycerol 3-phosphate(2-) + acyl carrier protein  (cytosol)
   Genes: WP_001021319.1 or (SAG0144_RS118720 and SAG0144_RS116120)
   MetaNetX MNXR55513

29. 1-tetradecanoyl-sn-glycerol 3-phosphate O-acyltransferase (n-C12:0), EC 2.3.1.51
   1-acyl-sn-glycerol 3-phosphate(2-) + Dodecanoyl-ACP (n-C12:0ACP) => acyl carrier protein + 1,2-didodecanoyl-sn-glycerol 3-phosphate  (cytosol)
   Genes: SAG0144_RS113630
   MetaNetX MNXR68311

30. CDP-diacylglycerol synthetase (n-C12:0), EC 2.7.7.41
   CTP + H+ + 1,2-didodecanoyl-sn-glycerol 3-phosphate => CDP-1,2-didodecanoylglycerol + Diphosphate  (cytosol)
   Genes: QOR44_RS09075 [WP_000664686.1] or SAG0144_RS114825
   MetaNetX MNXR68647

31. Phosphatidylglycerol synthase (n-C12:0), EC 2.7.8.5
   CDP-1,2-didodecanoylglycerol + Glycerol 3-phosphate => CMP + H+ + Phosphatidylglycerophosphate (didodecanoyl, n-C12:0)  (cytosol)
   Genes: WP_000976003.1 or SAG0144_RS00160 or SAG0144_RS119415
   MetaNetX MNXR69692

32. phosphatidylglycerol phosphate phosphatase (n-C14:0), EC 3.1.3.27
   H2O + Phosphatidylglycerophosphate (didodecanoyl, n-C12:0) => Phosphatidylglycerol (didodecanoyl, n-C12:0) + phosphate  (cytosol)
   Genes: SAG0144_RS121390
   MetaNetX MNXR69680

33. glycerol-3-phosphate acyltransferase (C14:0), EC 2.3.1.15
   Glycerol 3-phosphate + Myristoyl-ACP (n-C14:0ACP) => 1-tetradecanoyl-sn-glycerol 3-phosphate + acyl carrier protein  (cytosol)
   Genes: WP_001021319.1 or (SAG0144_RS118720 and SAG0144_RS116120)
   MetaNetX MNXR69065

34. 1-tetradecanoyl-sn-glycerol 3-phosphate O-acyltransferase (n-C14:0), EC 2.3.1.51
   1-tetradecanoyl-sn-glycerol 3-phosphate + Myristoyl-ACP (n-C14:0ACP) => acyl carrier protein + 1,2-ditetradecanoyl-sn-glycerol 3-phosphate  (cytosol)
   Genes: SAG0144_RS113630
   MetaNetX MNXR81582

35. glycerol-3-phosphate acyltransferase (C14:1), EC 2.3.1.15
   Glycerol 3-phosphate + cis-tetradec-7-enoyl-[acyl-carrier protein] (n-C14:1) => 1-tetradec-7-enoyl-sn-glycerol 3-phosphate + acyl carrier protein  (cytosol)
   Genes: WP_001021319.1 or (SAG0144_RS118720 and SAG0144_RS116120)
   MetaNetX MNXR69066

36. 1-tetradec-7-enoyl-sn-glycerol 3-phosphate O-acyltransferase (n-C14:1), EC 2.3.1.51
   1-tetradec-7-enoyl-sn-glycerol 3-phosphate + cis-tetradec-7-enoyl-[acyl-carrier protein] (n-C14:1) => acyl carrier protein + 1,2-ditetradec-7-enoyl-sn-glycerol 3-phosphate  (cytosol)
   Genes: SAG0144_RS113630
   MetaNetX MNXR68313

37. CDP-diacylglycerol synthetase (n-C14:1), EC 2.7.7.41
   CTP + H+ + 1,2-ditetradec-7-enoyl-sn-glycerol 3-phosphate => CDP-1,2-ditetradec-7-enoylglycerol + Diphosphate  (cytosol)
   Genes: SAG0144_RS114825 or QOR44_RS09075 [WP_000664686.1]
   MetaNetX MNXR68649

38. Phosphatidylglycerol synthase (n-C14:1), EC 2.7.8.5
   CDP-1,2-ditetradec-7-enoylglycerol + Glycerol 3-phosphate => CMP + H+ + Phosphatidylglycerophosphate (ditetradec-7-enoyl, n-C14:1)  (cytosol)
   Genes: SAG0144_RS119415 or WP_000976003.1 or SAG0144_RS00160
   MetaNetX MNXR69694

39. phosphatidylglycerol phosphate phosphatase (n-C14:1), EC 3.1.3.27
   H2O + Phosphatidylglycerophosphate (ditetradec-7-enoyl, n-C14:1) => Phosphatidylglycerol (ditetradec-7-enoyl, n-C14:1) + phosphate  (cytosol)
   Genes: SAG0144_RS121390
   MetaNetX MNXR94244

40. glycerol-3-phosphate acyltransferase (C16:0), EC 2.3.1.15
   Glycerol 3-phosphate + Palmitoyl-ACP (n-C16:0ACP) => 1-hexadecanoyl-sn-glycerol 3-phosphate + acyl carrier protein  (cytosol)
   Genes: WP_001021319.1 or (SAG0144_RS118720 and SAG0144_RS116120)
   MetaNetX MNXR69067

41. palmitoyl-1-acylglycerol-3-phosphate O-acyltransferase, EC 2.3.1.51
   1-hexadecanoyl-sn-glycerol 3-phosphate + Palmitoyl-CoA (n-C16:0CoA) => CoA + 1,2-dihexadecanoyl-sn-glycerol 3-phosphate  (cytosol)
   Genes: SAG0144_RS113630
   MetaNetX MNXR94332

42. CDP-diacylglycerol synthetase (n-C16:0), EC 2.7.7.41
   CTP + H+ + 1,2-dihexadecanoyl-sn-glycerol 3-phosphate => CDP-1,2-dihexadecanoylglycerol + Diphosphate  (cytosol)
   Genes: QOR44_RS09075 [WP_000664686.1] or SAG0144_RS114825
   MetaNetX MNXR82153

43. Phosphatidylglycerol synthase (n-C16:0), EC 2.7.8.5
   CDP-1,2-dihexadecanoylglycerol + Glycerol 3-phosphate => CMP + H+ + Phosphatidylglycerophosphate (dihexadecanoyl, n-C16:0)  (cytosol)
   Genes: SAG0144_RS119415 or SAG0144_RS00160 or WP_000976003.1
   MetaNetX MNXR69695

44. phosphatidylglycerol phosphate phosphatase (n-C16:0), EC 3.1.3.27
   H2O + Phosphatidylglycerophosphate (dihexadecanoyl, n-C16:0) => Phosphatidylglycerol (dihexadecanoyl, n-C16:0) + phosphate  (cytosol)
   Genes: SAG0144_RS121390
   MetaNetX MNXR69683

45. 1-hexadecanoyl-sn-glycerol 3-phosphate O-acyltransferase (n-C16:0), EC 2.3.1.51
   1-hexadecanoyl-sn-glycerol 3-phosphate + Palmitoyl-ACP (n-C16:0ACP) => acyl carrier protein + 1,2-dihexadecanoyl-sn-glycerol 3-phosphate  (cytosol)
   Genes: SAG0144_RS113630
   MetaNetX MNXR81583

46. glycerol-3-phosphate acyltransferase (C16:1), EC 2.3.1.15
   Glycerol 3-phosphate + cis-hexadec-9-enoyl-[acyl-carrier protein] (n-C16:1) => 1-hexadec-9-enoyl-sn-glycerol 3-phosphate + acyl carrier protein  (cytosol)
   Genes: WP_001021319.1 or (SAG0144_RS118720 and SAG0144_RS116120)
   MetaNetX MNXR82925

47. 1-hexadec-7-enoyl-sn-glycerol 3-phosphate O-acyltransferase (n-C16:1), EC 2.3.1.51
   1-hexadec-9-enoyl-sn-glycerol 3-phosphate + cis-hexadec-9-enoyl-[acyl-carrier protein] (n-C16:1) => acyl carrier protein + 1,2-dihexadec-9-enoyl-sn-glycerol 3-phosphate  (cytosol)
   Genes: SAG0144_RS113630
   MetaNetX MNXR81585

48. CDP-diacylglycerol synthetase (n-C16:1), EC 2.7.7.41
   CTP + H+ + 1,2-dihexadec-9-enoyl-sn-glycerol 3-phosphate => CDP-1,2-dihexadec-9-enoylglycerol + Diphosphate  (cytosol)
   Genes: QOR44_RS09075 [WP_000664686.1] or SAG0144_RS114825
   MetaNetX MNXR68652

49. Phosphatidylglycerol synthase (n-C16:1), EC 2.7.8.5
   CDP-1,2-dihexadec-9-enoylglycerol + Glycerol 3-phosphate => CMP + H+ + Phosphatidylglycerophosphate (dihexadec-9-enoyl, n-C16:1)  (cytosol)
   Genes: WP_000976003.1 or SAG0144_RS00160 or SAG0144_RS119415
   MetaNetX MNXR69697

50. phosphatidylglycerol phosphate phosphatase (n-C16:1), EC 3.1.3.27
   H2O + Phosphatidylglycerophosphate (dihexadec-9-enoyl, n-C16:1) => Phosphatidylglycerol (dihexadec-9-enoyl, n-C16:1) + phosphate  (cytosol)
   Genes: SAG0144_RS121390
   MetaNetX MNXR69685

51. glycerol-3-phosphate acyltransferase (C18:0), EC 2.3.1.15
   Glycerol 3-phosphate + Octadecanoyl-ACP (n-C18:0ACP) => 1-octadecanoyl-sn-glycerol 3-phosphate + acyl carrier protein  (cytosol)
   Genes: WP_001021319.1 or (SAG0144_RS118720 and SAG0144_RS116120)
   MetaNetX MNXR82926

52. stearoyl-1-acylglycerol-3-phosphate O-acyltransferase, EC 2.3.1.51
   1-octadecanoyl-sn-glycerol 3-phosphate + Stearoyl-CoA (n-C18:0CoA) => CoA + 1,2-dioctadecanoyl-sn-glycerol 3-phosphate  (cytosol)
   Genes: SAG0144_RS113630
   MetaNetX MNXR94334

53. CDP-diacylglycerol synthetase (n-C18:0), EC 2.7.7.41
   CTP + H+ + 1,2-dioctadecanoyl-sn-glycerol 3-phosphate => CDP-1,2-dioctadecanoylglycerol + Diphosphate  (cytosol)
   Genes: QOR44_RS09075 [WP_000664686.1] or SAG0144_RS114825
   MetaNetX MNXR82154

54. Phosphatidylglycerol synthase (n-C18:0), EC 2.7.8.5
   CDP-1,2-dioctadecanoylglycerol + Glycerol 3-phosphate => CMP + H+ + Phosphatidylglycerophosphate (dioctadecanoyl, n-C18:0)  (cytosol)
   Genes: SAG0144_RS119415 or SAG0144_RS00160 or WP_000976003.1
   MetaNetX MNXR69698

55. phosphatidylglycerol phosphate phosphatase (n-C18:0), EC 3.1.3.27
   H2O + Phosphatidylglycerophosphate (dioctadecanoyl, n-C18:0) => Phosphatidylglycerol (dioctadecanoyl, n-C18:0) + phosphate  (cytosol)
   Genes: SAG0144_RS121390
   MetaNetX MNXR69686

56. Phosphatidylserine syntase (n-C18:0), EC 2.7.8.8
   CDP-1,2-dioctadecanoylglycerol + L-serine => CMP + H+ + phosphatidylserine (dioctadecanoyl, n-C18:0)  (cytosol)
   MetaNetX MNXR69817

57. Phosphatidylserine decarboxylase (n-C18:0), EC 4.1.1.65
   H+ + phosphatidylserine (dioctadecanoyl, n-C18:0) => CO2 + phosphatidylethanolamine (dioctadecanoyl, n-C18:0)  (cytosol)
   MetaNetX MNXR69806

58. Phosphatidate phosphatase (n-C18:0), EC 3.1.3.4
   H2O + 1,2-dioctadecanoyl-sn-glycerol 3-phosphate => 1,2-Diacyl-sn-glycerol (dioctadecanoyl, n-C18:0) + phosphate  (cytosol)
   MetaNetX MNXR94236

59. diacylglycerol kinase (n-C18:0), EC 2.7.1.107
   1,2-Diacyl-sn-glycerol (dioctadecanoyl, n-C18:0) + ATP => ADP + H+ + 1,2-dioctadecanoyl-sn-glycerol 3-phosphate  (cytosol)
   Genes: SAG0144_RS117575 or WP_000744288.1 or WP_000833762.1
   MetaNetX MNXR94183

60. 1-octadecanoyl-sn-glycerol 3-phosphate O-acyltransferase (n-C18:0), EC 2.3.1.51
   1-octadecanoyl-sn-glycerol 3-phosphate + Octadecanoyl-ACP (n-C18:0ACP) => acyl carrier protein + 1,2-dioctadecanoyl-sn-glycerol 3-phosphate  (cytosol)
   Genes: SAG0144_RS113630
   MetaNetX MNXR81586

61. glycerol-3-phosphate acyltransferase (C18:1), EC 2.3.1.15
   Glycerol 3-phosphate + cis-octadec-11-enoyl-[acyl-carrier protein] (n-C18:1) => 1-octadec-11-enoyl-sn-glycerol 3-phosphate + acyl carrier protein  (cytosol)
   Genes: WP_001021319.1 or (SAG0144_RS118720 and SAG0144_RS116120)
   MetaNetX MNXR82928

62. 1-octadec-7-enoyl-sn-glycerol 3-phosphate O-acyltransferase (n-C18:1), EC 2.3.1.51
   1-octadec-11-enoyl-sn-glycerol 3-phosphate + cis-octadec-11-enoyl-[acyl-carrier protein] (n-C18:1) => acyl carrier protein + 1,2-dioctadec-11-enoyl-sn-glycerol 3-phosphate  (cytosol)
   Genes: SAG0144_RS113630
   MetaNetX MNXR81588

63. CDP-diacylglycerol synthetase (n-C18:1), EC 2.7.7.41
   CTP + H+ + 1,2-dioctadec-11-enoyl-sn-glycerol 3-phosphate => CDP-1,2-dioctadec-11-enoylglycerol + Diphosphate  (cytosol)
   Genes: QOR44_RS09075 [WP_000664686.1] or SAG0144_RS114825
   MetaNetX MNXR68654

64. Phosphatidylglycerol synthase (n-C18:1), EC 2.7.8.5
   CDP-1,2-dioctadec-11-enoylglycerol + Glycerol 3-phosphate => CMP + H+ + Phosphatidylglycerophosphate (dioctadec-11-enoyl, n-C18:1)  (cytosol)
   Genes: SAG0144_RS119415 or WP_000976003.1 or SAG0144_RS00160
   MetaNetX MNXR69699

65. phosphatidylglycerol phosphate phosphatase (n-C18:1), EC 3.1.3.27
   H2O + Phosphatidylglycerophosphate (dioctadec-11-enoyl, n-C18:1) => Phosphatidylglycerol (dioctadec-11-enoyl, n-C18:1) + phosphate  (cytosol)
   Genes: SAG0144_RS121390
   MetaNetX MNXR69687

66. anteisopentadecanoyl-glycerol-3-phosphate O-acyltransferase, EC 2.3.1.15
   fa4coa,Anteiso-C15:0 CoA Anteisopentadecanoyl-CoA + Glycerol 3-phosphate + H+ => 1-anteisopentadecanoyl-sn-glycerol 3-phosphate (12-methyl-tetradecanoyl, anteiso-C15) + CoA  (cytosol)
   Genes: WP_001021319.1 or (SAG0144_RS118720 and SAG0144_RS116120)
   MetaNetX MNXR28666

67. anteisopentadecanoyl-1-acylglycerol-3-phosphate O-acyltransferase, EC 2.3.1.51
   1-anteisopentadecanoyl-sn-glycerol 3-phosphate (12-methyl-tetradecanoyl, anteiso-C15) + fa4coa,Anteiso-C15:0 CoA Anteisopentadecanoyl-CoA => CoA + H+ + 1,2-dianteisopentadecanoyl-sn-glycerol 3-phosphate (12-methyl-tetradecanoyl, anteiso-C15)  (cytosol)
   Genes: SAG0144_RS113630
   MetaNetX MNXR28675

68. anteisopentadecanoyl-phosphatidate cytidylyltransferase, EC 2.7.7.41
   CTP + H+ + 1,2-dianteisopentadecanoyl-sn-glycerol 3-phosphate (12-methyl-tetradecanoyl, anteiso-C15) => CDP-1,2-dianteisopentadecanoylglycerol (12-methyl-tetradecanoyl, anteiso-C15) + Diphosphate  (cytosol)
   Genes: SAG0144_RS114825 or QOR44_RS09075 [WP_000664686.1]
   MetaNetX MNXR80505

69. anteisopentadecanoyl-CDPdiacylglycerolsn-glycerol-3-phosphate 3-phosphatidyltransferase, EC 2.7.8.5
   CDP-1,2-dianteisopentadecanoylglycerol (12-methyl-tetradecanoyl, anteiso-C15) + Glycerol 3-phosphate => CMP + H+ + Phosphatidylglycerophosphate (12-methyl-tetradecanoyl, anteiso-C15)  (cytosol)
   Genes: WP_000976003.1 or SAG0144_RS00160 or SAG0144_RS119415
   MetaNetX MNXR28720

70. anteisopentadecanoyl-Phosphatidylglycerophosphate phosphohydrolase, EC 3.1.3.27
   H2O + Phosphatidylglycerophosphate (12-methyl-tetradecanoyl, anteiso-C15) => Phosphatidylglycerol (12-methyl-tetradecanoyl, anteiso-C15) + phosphate  (cytosol)
   Genes: SAG0144_RS121390
   MetaNetX MNXR28726

71. anteisoheptadecanoyl-glycerol-3-phosphate O-acyltransferase, EC 2.3.1.15
   fa12coa,Anteiso-C17:0 CoA Anteisoheptadecanoyl-CoA + Glycerol 3-phosphate => 1-anteisoheptadecanoyl-sn-glycerol 3-phosphate (14-methyl-hexadecanoyl, anteiso-C17) + CoA  (cytosol)
   Genes: WP_001021319.1 or (SAG0144_RS116120 and SAG0144_RS118720)
   MetaNetX MNXR28663

72. anteisoheptadecanoyl-1-acylglycerol-3-phosphate O-acyltransferase, EC 2.3.1.51
   1-anteisoheptadecanoyl-sn-glycerol 3-phosphate (14-methyl-hexadecanoyl, anteiso-C17) + fa12coa,Anteiso-C17:0 CoA Anteisoheptadecanoyl-CoA => CoA + 1,2-dianteisoheptadecanoyl-sn-glycerol 3-phosphate (14-methyl-hexadecanoyl, anteiso-C17)  (cytosol)
   Genes: SAG0144_RS113630
   MetaNetX MNXR28671

73. anteisoheptadecanoyl-phosphatidate cytidylyltransferase, EC 2.7.7.41
   CTP + H+ + 1,2-dianteisoheptadecanoyl-sn-glycerol 3-phosphate (14-methyl-hexadecanoyl, anteiso-C17) => CDP-1,2-dianteisoheptadecanoylglycerol (14-methyl-hexadecanoyl, anteiso-C17) + Diphosphate  (cytosol)
   Genes: QOR44_RS09075 [WP_000664686.1] or SAG0144_RS114825
   MetaNetX MNXR80502

74. anteisoheptadecanoyl-CDPdiacylglycerolsn-glycerol-3-phosphate 3-phosphatidyltransferase, EC 2.7.8.5
   CDP-1,2-dianteisoheptadecanoylglycerol (14-methyl-hexadecanoyl, anteiso-C17) + Glycerol 3-phosphate => CMP + H+ + Phosphatidylglycerophosphate (14-methyl-hexadecanoyl, anteiso-C17)  (cytosol)
   Genes: SAG0144_RS00160 or WP_000976003.1 or SAG0144_RS119415
   MetaNetX MNXR28717

75. anteisoheptadecanoyl-Phosphatidylglycerophosphate phosphohydrolase, EC 3.1.3.27
   H2O + Phosphatidylglycerophosphate (14-methyl-hexadecanoyl, anteiso-C17) => Phosphatidylglycerol (14-methyl-hexadecanoyl, anteiso-C17) + phosphate  (cytosol)
   Genes: SAG0144_RS121390
   MetaNetX MNXR28723

76. anteisoheptadecanoyl-CDPdiacylglycerol-serine O-phosphatidyltransferase, EC 2.7.8.8
   CDP-1,2-dianteisoheptadecanoylglycerol (14-methyl-hexadecanoyl, anteiso-C17) + L-serine => CMP + H+ + Phosphatidylserine (14-methyl-hexadecanoyl, anteiso-C17)  (cytosol)
   MetaNetX MNXR28684

77. anteisoheptadecanoyl-phosphatidylserine decarboxylase, EC 4.1.1.65
   H+ + Phosphatidylserine (14-methyl-hexadecanoyl, anteiso-C17) => CO2 + Phosphatidylethanolamine (14-methyl-hexadecanoyl, anteiso-C17)  (cytosol)
   MetaNetX MNXR28690

78. anteisoheptadecanoyl-phosphatidic acid phosphatase, EC 3.1.3.4
   H2O + 1,2-dianteisoheptadecanoyl-sn-glycerol 3-phosphate (14-methyl-hexadecanoyl, anteiso-C17) => 1,2-Dianteisoheptadecanoyl-sn-glycerol + phosphate  (cytosol)
   MetaNetX MNXR28696

79. anteisoheptadecanoyl-UDP-glucosyltransferase (monoglucosyl)
   1,2-Dianteisoheptadecanoyl-sn-glycerol + UDPglucose <=> H+ + Monoglucosyl-1,2 dianteisoheptadecanoylglycerol + UDP  (cytosol)
   MetaNetX MNXR80529

80. anteisoheptadecanoyl-UDP-glucosyltransferase (diglucosyl)
   Monoglucosyl-1,2 dianteisoheptadecanoylglycerol + UDPglucose <=> Diglucosyl-1,2 dianteisoheptadecanoylglycerol + H+ + UDP  (cytosol)
   MetaNetX MNXR80520

81. anteisoheptadecanoyl-Diacylglycerol kinase, EC 2.7.1.107
   1,2-Dianteisoheptadecanoyl-sn-glycerol + ATP => ADP + H+ + 1,2-dianteisoheptadecanoyl-sn-glycerol 3-phosphate (14-methyl-hexadecanoyl, anteiso-C17)  (cytosol)
   Genes: SAG0144_RS117575 or WP_000744288.1 or WP_000833762.1
   MetaNetX MNXR28711

82. isotetradecanoyl-glycerol-3-phosphate O-acyltransferase, EC 2.3.1.15
   Glycerol 3-phosphate + H+ + fa1coa,Iso-C14:0 CoA Isotetradecanoyl-CoA => 1-isotetradecanoyl-sn-glycerol 3-phosphate (12-methyl-tridecanoyl, iso-C14) + CoA  (cytosol)
   Genes: WP_001021319.1 or (SAG0144_RS116120 and SAG0144_RS118720)
   MetaNetX MNXR28664

83. isotetradecanoyl-1-acylglycerol-3-phosphate O-acyltransferase, EC 2.3.1.51
   1-isotetradecanoyl-sn-glycerol 3-phosphate (12-methyl-tridecanoyl, iso-C14) + fa1coa,Iso-C14:0 CoA Isotetradecanoyl-CoA => CoA + H+ + 1,2-diisotetradecanoyl-sn-glycerol 3-phosphate (12-methyl-tridecanoyl, iso-C14)  (cytosol)
   Genes: SAG0144_RS113630
   MetaNetX MNXR28673

84. isotetradecanoyl-phosphatidate cytidylyltransferase, EC 2.7.7.41
   CTP + H+ + 1,2-diisotetradecanoyl-sn-glycerol 3-phosphate (12-methyl-tridecanoyl, iso-C14) => CDP-1,2-diisotetradecanoylglycerol (12-methyl-tridecanoyl, iso-C14) + Diphosphate  (cytosol)
   Genes: SAG0144_RS114825 or QOR44_RS09075 [WP_000664686.1]
   MetaNetX MNXR80503

85. isotetradecanoyl-CDPdiacylglycerolsn-glycerol-3-phosphate 3-phosphatidyltransferase, EC 2.7.8.5
   CDP-1,2-diisotetradecanoylglycerol (12-methyl-tridecanoyl, iso-C14) + Glycerol 3-phosphate => CMP + H+ + Phosphatidylglycerophosphate (12-methyltridecanoyl, iso-C14)  (cytosol)
   Genes: SAG0144_RS119415 or WP_000976003.1 or SAG0144_RS00160
   MetaNetX MNXR28718

86. isotetradecanoyl-Phosphatidylglycerophosphate phosphohydrolase, EC 3.1.3.27
   H2O + Phosphatidylglycerophosphate (12-methyltridecanoyl, iso-C14) => Phosphatidylglycerol (12-methyltridecanoyl, iso-C14) + phosphate  (cytosol)
   Genes: SAG0144_RS121390
   MetaNetX MNXR28724

87. isopentadecanoyl-glycerol-3-phosphate O-acyltransferase, EC 2.3.1.15
   Glycerol 3-phosphate + H+ + fa3coa,Iso-C15:0 CoA Isopentadecanoyl-CoA => 1-isopentadecanoyl-sn-glycerol 3-phosphate (13-methyl-tetradecanoyl, iso-C15) + CoA  (cytosol)
   Genes: WP_001021319.1 or (SAG0144_RS116120 and SAG0144_RS118720)
   MetaNetX MNXR28665

88. isopentadecanoyl-1-acylglycerol-3-phosphate O-acyltransferase, EC 2.3.1.51
   1-isopentadecanoyl-sn-glycerol 3-phosphate (13-methyl-tetradecanoyl, iso-C15) + fa3coa,Iso-C15:0 CoA Isopentadecanoyl-CoA => CoA + H+ + 1,2-diisopentadecanoyl-sn-glycerol 3-phosphate (13-methyl-tetradecanoyl, iso-C15)  (cytosol)
   Genes: SAG0144_RS113630
   MetaNetX MNXR28674

89. isopentadecanoyl-phosphatidate cytidylyltransferase, EC 2.7.7.41
   CTP + H+ + 1,2-diisopentadecanoyl-sn-glycerol 3-phosphate (13-methyl-tetradecanoyl, iso-C15) => CDP-1,2-diisopentadecanoylglycerol (13-methyl-tetradecanoyl, iso-C15) + Diphosphate  (cytosol)
   Genes: QOR44_RS09075 [WP_000664686.1] or SAG0144_RS114825
   MetaNetX MNXR80504

90. isopentadecanoyl-CDPdiacylglycerolsn-glycerol-3-phosphate 3-phosphatidyltransferase, EC 2.7.8.5
   CDP-1,2-diisopentadecanoylglycerol (13-methyl-tetradecanoyl, iso-C15) + Glycerol 3-phosphate => CMP + H+ + Phosphatidylglycerophosphate (13-methyltetradecanoyl, iso-C15)  (cytosol)
   Genes: SAG0144_RS119415 or WP_000976003.1 or SAG0144_RS00160
   MetaNetX MNXR28719

91. isopentadecanoyl-Phosphatidylglycerophosphate phosphohydrolase, EC 3.1.3.27
   H2O + Phosphatidylglycerophosphate (13-methyltetradecanoyl, iso-C15) => Phosphatidylglycerol (13-methyltetradecanoyl, iso-C15) + phosphate  (cytosol)
   Genes: SAG0144_RS121390
   MetaNetX MNXR28725

92. isohexadecanoyl-glycerol-3-phosphate O-acyltransferase, EC 2.3.1.15
   Glycerol 3-phosphate + H+ + fa6coa,Iso-C16:0 CoA Isohexadecanoyl-CoA => 1-isohexadecanoyl-sn-glycerol 3-phosphate (14-methyl-pentadecanoyl, iso-C16) + CoA  (cytosol)
   Genes: WP_001021319.1 or (SAG0144_RS116120 and SAG0144_RS118720)
   MetaNetX MNXR28667

93. isohexadecanoyl-1-acylglycerol-3-phosphate O-acyltransferase, EC 2.3.1.51
   1-isohexadecanoyl-sn-glycerol 3-phosphate (14-methyl-pentadecanoyl, iso-C16) + fa6coa,Iso-C16:0 CoA Isohexadecanoyl-CoA => CoA + H+ + 1,2-diisohexadecanoyl-sn-glycerol 3-phosphate (14-methyl-pentadecanoyl, iso-C16)  (cytosol)
   Genes: SAG0144_RS113630
   MetaNetX MNXR28676

94. isohexadecanoyl-phosphatidate cytidylyltransferase, EC 2.7.7.41
   CTP + H+ + 1,2-diisohexadecanoyl-sn-glycerol 3-phosphate (14-methyl-pentadecanoyl, iso-C16) => CDP-1,2-diisohexadecanoylglycerol (14-methyl-pentadecanoyl, iso-C16) + Diphosphate  (cytosol)
   Genes: SAG0144_RS114825 or QOR44_RS09075 [WP_000664686.1]
   MetaNetX MNXR80506

95. isohexadecanoyl-CDPdiacylglycerolsn-glycerol-3-phosphate 3-phosphatidyltransferase, EC 2.7.8.5
   CDP-1,2-diisohexadecanoylglycerol (14-methyl-pentadecanoyl, iso-C16) + Glycerol 3-phosphate => CMP + H+ + Phosphatidylglycerophosphate (14-methylpentadecanoyl, iso-C16)  (cytosol)
   Genes: SAG0144_RS00160 or WP_000976003.1 or SAG0144_RS119415
   MetaNetX MNXR28721

96. isohexadecanoyl-Phosphatidylglycerophosphate phosphohydrolase, EC 3.1.3.27
   H2O + Phosphatidylglycerophosphate (14-methylpentadecanoyl, iso-C16) => Phosphatidylglycerol (14-methylpentadecanoyl, iso-C16) + phosphate  (cytosol)
   Genes: SAG0144_RS121390
   MetaNetX MNXR28727

97. isoheptadecanoyl-glycerol-3-phosphate O-acyltransferase, EC 2.3.1.15
   Glycerol 3-phosphate + fa11coa, Iso-C17:0 CoA Isoheptadecanoyl-CoA => 1-isoheptadecanoyl-sn-glycerol 3-phosphate (15-methyl-hexadecanoyl, iso-C17) + CoA  (cytosol)
   Genes: WP_001021319.1 or (SAG0144_RS118720 and SAG0144_RS116120)
   MetaNetX MNXR28662

98. isoheptadecanoyl-1-acylglycerol-3-phosphate O-acyltransferase, EC 2.3.1.51
   1-isoheptadecanoyl-sn-glycerol 3-phosphate (15-methyl-hexadecanoyl, iso-C17) + fa11coa, Iso-C17:0 CoA Isoheptadecanoyl-CoA => CoA + 1,2-diisoheptadecanoyl-sn-glycerol 3-phosphate (15-methyl-hexadecanoyl, iso-C17)  (cytosol)
   Genes: SAG0144_RS113630
   MetaNetX MNXR28672

99. isoheptadecanoyl-phosphatidate cytidylyltransferase, EC 2.7.7.41
   CTP + H+ + 1,2-diisoheptadecanoyl-sn-glycerol 3-phosphate (15-methyl-hexadecanoyl, iso-C17) => CDP-1,2-diisoheptadecanoylglycerol (15-methyl-hexadecanoyl, iso-C17) + Diphosphate  (cytosol)
   Genes: QOR44_RS09075 [WP_000664686.1] or SAG0144_RS114825
   MetaNetX MNXR80501

100. isoheptadecanoyl-CDPdiacylglycerolsn-glycerol-3-phosphate 3-phosphatidyltransferase, EC 2.7.8.5
   CDP-1,2-diisoheptadecanoylglycerol (15-methyl-hexadecanoyl, iso-C17) + Glycerol 3-phosphate => CMP + H+ + Phosphatidylglycerophosphate (15-methyl-hexadecanoyl, iso-C17)  (cytosol)
   Genes: SAG0144_RS119415 or WP_000976003.1 or SAG0144_RS00160
   MetaNetX MNXR28716

101. isoheptadecanoyl-Phosphatidylglycerophosphate phosphohydrolase, EC 3.1.3.27
   H2O + Phosphatidylglycerophosphate (15-methyl-hexadecanoyl, iso-C17) => Phosphatidylglycerol (15-methyl-hexadecanoyl, iso-C17) + phosphate  (cytosol)
   Genes: SAG0144_RS121390
   MetaNetX MNXR28722

102. isoheptadecanoyl-CDPdiacylglycerol-serine O-phosphatidyltransferase, EC 2.7.8.8
   CDP-1,2-diisoheptadecanoylglycerol (15-methyl-hexadecanoyl, iso-C17) + L-serine => CMP + H+ + Phosphatidylserine (15-methyl-hexadecanoyl, iso-C17)  (cytosol)
   MetaNetX MNXR28683

103. isoheptadecanoyl-phosphatidylserine decarboxylase, EC 4.1.1.65
   H+ + Phosphatidylserine (15-methyl-hexadecanoyl, iso-C17) => CO2 + Phosphatidylethanolamine (15-methyl-hexadecanoyl, iso-C17)  (cytosol)
   MetaNetX MNXR28689

104. isoheptadecanoyl-phosphatidic acid phosphatase, EC 3.1.3.4
   H2O + 1,2-diisoheptadecanoyl-sn-glycerol 3-phosphate (15-methyl-hexadecanoyl, iso-C17) => 1,2-Diisoheptadecanoyl-sn-glycerol + phosphate  (cytosol)
   MetaNetX MNXR28695

105. isoheptadecanoyl-Diacylglycerol kinase, EC 2.7.1.107
   1,2-Diisoheptadecanoyl-sn-glycerol + ATP => ADP + H+ + 1,2-diisoheptadecanoyl-sn-glycerol 3-phosphate (15-methyl-hexadecanoyl, iso-C17)  (cytosol)
   Genes: WP_000833762.1 or WP_000744288.1 or SAG0144_RS117575
   MetaNetX MNXR28710

106. glycerol-3-phosphate cytidylyltransferase, EC 2.7.7.39
   CTP + Glycerol 3-phosphate + H+ => CDPglycerol + Diphosphate  (cytosol)
   MetaNetX MNXR99874

107. Glycerol-3-Phosphate Dehydrogenase (NAD), EC 1.1.1.94
   Glycerol 3-phosphate + NAD+ <=> Dihydroxyacetone phosphate + H+ + NADH  (cytosol)
   Genes: SAG0144_RS120105 or SAG0144_RS120105
   MetaNetX MNXR2438

108. Alkaline Phosphatase, EC 3.1.3.1
   Dihydroxyacetone phosphate + H2O => glycerone + phosphate  (cytosol)
   Genes: WP_000721268.1
   MetaNetX MNXR662

109. glycerol-3-phosphate dehydrogenase (NADP), EC 1.1.1.94
   Glycerol 3-phosphate + NADP+ => Dihydroxyacetone phosphate + H+ + NADPH  (cytosol)
   Genes: SAG0144_RS120105 or SAG0144_RS120105
   Rhea 11099; KEGG R00844; MetaNetX MNXR99877

110. glycerol 3 phosphate oxidase, EC 1.1.3.21
   Glycerol 3-phosphate + O2 => Dihydroxyacetone phosphate + Hydrogen peroxide  (cytosol)
   Genes: WP_000396081.1 or SAG0144_RS116270
   MetaNetX MNXR14674

111. CTP:D-fructose-6-phosphate 1-phosphotransferase
   CTP + D-Fructose 6-phosphate <=> CDP + D-Fructose 1,6-bisphosphate + H+  (cytosol)
   Genes: SAG0144_RS115005

112. diacylglycerol kinase (n-C12:0), EC 2.7.1.107
   1,2-Diacyl-sn-glycerol (didodecanoyl, n-C12:0) + ATP => ADP + H+ + 1,2-didodecanoyl-sn-glycerol 3-phosphate  (cytosol)
   Genes: SAG0144_RS117575 or WP_000744288.1 or WP_000833762.1
   MetaNetX MNXR94179

113. diacylglycerol kinase (n-C14:0), EC 2.7.1.107
   1,2-Diacyl-sn-glycerol (ditetradecanoyl, n-C14:0) + ATP => ADP + H+ + 1,2-ditetradecanoyl-sn-glycerol 3-phosphate  (cytosol)
   Genes: WP_000833762.1 or WP_000744288.1 or SAG0144_RS117575
   MetaNetX MNXR94180

114. diacylglycerol kinase (n-C14:1), EC 2.7.1.107
   1,2-Diacyl-sn-glycerol (ditetradec-7-enoyl, n-C14:1) + ATP => ADP + H+ + 1,2-ditetradec-7-enoyl-sn-glycerol 3-phosphate  (cytosol)
   Genes: SAG0144_RS117575 or WP_000744288.1 or WP_000833762.1
   MetaNetX MNXR94181

115. diacylglycerol kinase (n-C16:0), EC 2.7.1.107
   1,2-Diacyl-sn-glycerol (dihexadecanoyl, n-C16:0) + ATP => ADP + H+ + 1,2-dihexadecanoyl-sn-glycerol 3-phosphate  (cytosol)
   Genes: WP_000833762.1 or WP_000744288.1 or SAG0144_RS117575
   MetaNetX MNXR82117

116. diacylglycerol kinase (n-C16:1), EC 2.7.1.107
   1,2-Diacyl-sn-glycerol (dihexadec-9-enoyl, n-C16:1) + ATP => ADP + H+ + 1,2-dihexadec-9-enoyl-sn-glycerol 3-phosphate  (cytosol)
   Genes: SAG0144_RS117575 or WP_000833762.1 or WP_000744288.1
   MetaNetX MNXR94182

117. diacylglycerol kinase (n-C18:1), EC 2.7.1.107
   1,2-Diacyl-sn-glycerol (dioctadec-11-enoyl, n-C18:1) + ATP => ADP + H+ + 1,2-dioctadec-11-enoyl-sn-glycerol 3-phosphate  (cytosol)
   Genes: SAG0144_RS117575 or WP_000833762.1 or WP_000744288.1
   MetaNetX MNXR94184

118. Ethanolamine-Phosphate Cytidylyltransferase, EC 2.7.7.14
   (2-Aminoethyl)phosphonate + CTP + H+ => CMP-2-aminoethylphosphonate + Diphosphate  (cytosol)
   Genes: SAG0144_RS121110

119. Glycerophosphodiester Phosphodiesterase (Glycerophosphocholine), EC 3.1.4.2, 3.1.4.46
   sn-Glycero-3-phosphocholine + H2O => Choline + Glycerol 3-phosphate + H+  (cytosol)
   Genes: WP_000942620.1 or SAG0144_RS117715
   Rhea 16064; KEGG R01030; MetaNetX MNXR100410

120. Choline dehydrogenase (NADP)
   Choline + NADP+ <=> betaine aldehyde + H+ + NADPH  (cytosol)
   Genes: SAG0144_RS115960 or SAG0144_RS115955 or QOR44_RS07990 [WP_001200719.1]

121. Choline Kinase, EC 2.7.1.32
   ATP + Choline => ADP + choline phosphate(1-) + H+  (cytosol)
   Genes: WP_000659719.1 or SAG0144_RS112100
   Rhea 12840; KEGG R01021; MetaNetX MNXR96702

122. Glycerophosphodiester phosphodiesterase (Glycerophosphoethanolamine), EC 3.1.4.46
   sn-Glycero-3-phosphoethanolamine + H2O => Ethanolamine + Glycerol 3-phosphate + H+  (cytosol)
   Genes: WP_000942620.1 or SAG0144_RS117715
   MetaNetX MNXR2803

123. Glycerophosphodiester phosphodiesterase (Glycerophosphoglycerol), EC 3.1.4.46
   Glycerophosphoglycerol + H2O => Glycerol 3-phosphate + Glycerol + H+  (cytosol)
   Genes: WP_000942620.1 or SAG0144_RS117715
   MetaNetX MNXR69183

124. anteisopentadecanoyl-Diacylglycerol kinase, EC 2.7.1.107
   1,2-Dianteisopentadecanoyl-sn-glycerol + ATP => ADP + H+ + 1,2-dianteisopentadecanoyl-sn-glycerol 3-phosphate (12-methyl-tetradecanoyl, anteiso-C15)  (cytosol)
   Genes: WP_000833762.1 or WP_000744288.1 or SAG0144_RS117575
   MetaNetX MNXR28714

125. isohexadecanoyl-Diacylglycerol kinase, EC 2.7.1.107
   1,2-Diisohexadecanoyl-sn-glycerol + ATP => ADP + H+ + 1,2-diisohexadecanoyl-sn-glycerol 3-phosphate (14-methyl-pentadecanoyl, iso-C16)  (cytosol)
   Genes: WP_000833762.1 or WP_000744288.1 or SAG0144_RS117575
   MetaNetX MNXR28715

126. isopentadecanoyl-Diacylglycerol kinase, EC 2.7.1.107
   1,2-Diisopentadecanoyl-sn-glycerol + ATP => ADP + H+ + 1,2-diisopentadecanoyl-sn-glycerol 3-phosphate (13-methyl-tetradecanoyl, iso-C15)  (cytosol)
   Genes: WP_000744288.1 or WP_000833762.1 or SAG0144_RS117575
   MetaNetX MNXR28713

127. isotetradecanoyl-Diacylglycerol kinase, EC 2.7.1.107
   1,2-Diisotetradecanoyl-sn-glycerol + ATP => ADP + H+ + 1,2-diisotetradecanoyl-sn-glycerol 3-phosphate (12-methyl-tridecanoyl, iso-C14)  (cytosol)
   Genes: WP_000744288.1 or WP_000833762.1 or SAG0144_RS117575
   MetaNetX MNXR28712

128. Lysolecithin 2,3-acylmutase
   2-Acyl-Sn-Glycero-3-Phosphocholine <=> lysophosphatidylcholine  (cytosol)
   Genes: glmM [WP_000521427.1] or SAG0144_RS113120

129. CTP:N-methylethanolamine-phosphate cytidylyltransferase
   N-methylethanolaminium phosphate(1-) + CTP + H+ <=> CDP-N-methylethanolamine + Diphosphate  (cytosol)
   Genes: WP_032459744.1 or SAG0144_RS111640

130. Phosphoethanolamine Cytidyltransferase, EC 2.7.7.14
   CTP + O-phosphonatoethanaminium(1-) + H+ => CDP-ethanolamine(1-) + Diphosphate  (cytosol)
   Genes: SAG0144_RS121110
   Rhea 24595; KEGG R02038; MetaNetX MNXR102498

131. Alkyl Acylglycerol Phosphoethanolamine Transferase
   1-alkyl 2-acylglycerol + CDP-ethanolamine(1-) + H+ => 1-alkyl 2-acylglycerol 3-phosphoethanolamine + CMP + H2O  (cytosol)
   Genes: SAG0144_RS116340 or mraY [WP_000480020.1]

Subsystem: Glycerophospholipid metabolism